Transport in Saccharomyces cerevisiae S288C (part 21 of 39)
Subsystem of ecYeast9_PRESTO (HanhanXioyoge/ECOMAP), a genome-scale metabolic model of Saccharomyces cerevisiae S288C. It holds 5260 reactions and 573 genes.
The model file names no subsystems; reactions are grouped by the subsystem or pathway that their identifiers have in BiGG, VMH, KEGG or MetaCyc, so a group may be only a fragment of its pathway.

reaction | equation | compartment | EC | gene rule | PMID
r_2674_REV: MLCL (2-18:1, 3-16:0, 4-16:1):PC (1-18:0, 2-18:1) acyltransferase, mitochondrial membrane (reversible) | 1-acylglycerophosphocholine (18:0) [mitochondrial membrane] + cardiolipin (1-18:1, 2-18:1, 3-16:0, 4-16:1) [mitochondrial membrane] + 0.363687 prot_Q06510 [cytoplasm] => monolysocardiolipin (2-18:1, 3-16:0, 4-16:1) [mitochondrial membrane] + phosphatidylcholine (1-18:0, 2-18:1) [mitochondrial membrane] | several | 2.3.1.23 | TAZ1 | -
r_2690: MLCL (2-18:1, 3-18:0, 4-16:1):PC (1-18:0, 2-18:1) acyltransferase, mitochondrial membrane | monolysocardiolipin (2-18:1, 3-18:0, 4-16:1) [mitochondrial membrane] + phosphatidylcholine (1-18:0, 2-18:1) [mitochondrial membrane] + 0.363687 prot_Q06510 [cytoplasm] => 1-acylglycerophosphocholine (18:0) [mitochondrial membrane] + cardiolipin (1-18:1, 2-18:1, 3-18:0, 4-16:1) [mitochondrial membrane] | several | 2.3.1.23 | TAZ1 | -
r_2682_REV: MLCL (2-18:1, 3-16:1, 4-16:1):PC (1-18:0, 2-18:1) acyltransferase, mitochondrial membrane (reversible) | 1-acylglycerophosphocholine (18:0) [mitochondrial membrane] + cardiolipin (1-18:1, 2-18:1, 3-16:1, 4-16:1) [mitochondrial membrane] + 0.363687 prot_Q06510 [cytoplasm] => monolysocardiolipin (2-18:1, 3-16:1, 4-16:1) [mitochondrial membrane] + phosphatidylcholine (1-18:0, 2-18:1) [mitochondrial membrane] | several | 2.3.1.23 | TAZ1 | -
r_2698: MLCL (2-18:1, 3-18:1, 4-16:1):PC (1-18:0, 2-18:1) acyltransferase, mitochondrial membrane | monolysocardiolipin (2-18:1, 3-18:1, 4-16:1) [mitochondrial membrane] + phosphatidylcholine (1-18:0, 2-18:1) [mitochondrial membrane] + 0.363687 prot_Q06510 [cytoplasm] => 1-acylglycerophosphocholine (18:0) [mitochondrial membrane] + cardiolipin (1-18:1, 2-18:1, 3-18:1, 4-16:1) [mitochondrial membrane] | several | 2.3.1.23 | TAZ1 | -
r_2686_REV: MLCL (2-18:1, 3-18:0, 4-16:1):PC (1-18:0, 2-16:1) acyltransferase, mitochondrial membrane (reversible) | cardiolipin (1-16:1, 2-18:1, 3-18:0, 4-16:1) [mitochondrial membrane] + 1-acylglycerophosphocholine (18:0) [mitochondrial membrane] + 0.363687 prot_Q06510 [cytoplasm] => monolysocardiolipin (2-18:1, 3-18:0, 4-16:1) [mitochondrial membrane] + phosphatidylcholine (1-18:0, 2-16:1) [mitochondrial membrane] | several | 2.3.1.23 | TAZ1 | -
r_2684: MLCL (2-18:1, 3-18:0, 4-16:1):PC (1-16:0, 2-16:1) acyltransferase, mitochondrial membrane | monolysocardiolipin (2-18:1, 3-18:0, 4-16:1) [mitochondrial membrane] + phosphatidylcholine (1-16:0, 2-16:1) [mitochondrial membrane] + 0.363687 prot_Q06510 [cytoplasm] => cardiolipin (1-16:1, 2-18:1, 3-18:0, 4-16:1) [mitochondrial membrane] + 1-acylglycerophosphocholine (16:0) [mitochondrial membrane] | several | 2.3.1.23 | TAZ1 | -
r_2618: CL (1-16:1, 2-18:1, 3-18:0, 4-16:1) phospholipase (3-position), mitochondrial membrane | H2O [mitochondrial membrane] + cardiolipin (1-16:1, 2-18:1, 3-18:0, 4-16:1) [mitochondrial membrane] + 0.0897947 prot_P53264 [cytoplasm] => H+ [mitochondrial membrane] + stearate [mitochondrial membrane] + monolysocardiolipin (1-16:1, 2-18:1, 4-16:1) [mitochondrial membrane] | several | 3.5.1.- | CLD1 | -
r_2684_REV: MLCL (2-18:1, 3-18:0, 4-16:1):PC (1-16:0, 2-16:1) acyltransferase, mitochondrial membrane (reversible) | cardiolipin (1-16:1, 2-18:1, 3-18:0, 4-16:1) [mitochondrial membrane] + 1-acylglycerophosphocholine (16:0) [mitochondrial membrane] + 0.363687 prot_Q06510 [cytoplasm] => monolysocardiolipin (2-18:1, 3-18:0, 4-16:1) [mitochondrial membrane] + phosphatidylcholine (1-16:0, 2-16:1) [mitochondrial membrane] | several | 2.3.1.23 | TAZ1 | -
r_2685: MLCL (2-18:1, 3-18:0, 4-16:1):PC (1-16:1, 2-16:1) acyltransferase, mitochondrial membrane | monolysocardiolipin (2-18:1, 3-18:0, 4-16:1) [mitochondrial membrane] + phosphatidylcholine (1-16:1, 2-16:1) [mitochondrial membrane] + 0.363687 prot_Q06510 [cytoplasm] => cardiolipin (1-16:1, 2-18:1, 3-18:0, 4-16:1) [mitochondrial membrane] + 1-acylglycerophosphocholine (16:1) [mitochondrial membrane] | several | 2.3.1.23 | TAZ1 | -
r_2685_REV: MLCL (2-18:1, 3-18:0, 4-16:1):PC (1-16:1, 2-16:1) acyltransferase, mitochondrial membrane (reversible) | cardiolipin (1-16:1, 2-18:1, 3-18:0, 4-16:1) [mitochondrial membrane] + 1-acylglycerophosphocholine (16:1) [mitochondrial membrane] + 0.363687 prot_Q06510 [cytoplasm] => monolysocardiolipin (2-18:1, 3-18:0, 4-16:1) [mitochondrial membrane] + phosphatidylcholine (1-16:1, 2-16:1) [mitochondrial membrane] | several | 2.3.1.23 | TAZ1 | -
r_2686: MLCL (2-18:1, 3-18:0, 4-16:1):PC (1-18:0, 2-16:1) acyltransferase, mitochondrial membrane | monolysocardiolipin (2-18:1, 3-18:0, 4-16:1) [mitochondrial membrane] + phosphatidylcholine (1-18:0, 2-16:1) [mitochondrial membrane] + 0.363687 prot_Q06510 [cytoplasm] => cardiolipin (1-16:1, 2-18:1, 3-18:0, 4-16:1) [mitochondrial membrane] + 1-acylglycerophosphocholine (18:0) [mitochondrial membrane] | several | 2.3.1.23 | TAZ1 | -
r_2687_REV: MLCL (2-18:1, 3-18:0, 4-16:1):PC (1-18:1, 2-16:1) acyltransferase, mitochondrial membrane (reversible) | cardiolipin (1-16:1, 2-18:1, 3-18:0, 4-16:1) [mitochondrial membrane] + 1-acylglycerophosphocholine (18:1) [mitochondrial membrane] + 0.363687 prot_Q06510 [cytoplasm] => monolysocardiolipin (2-18:1, 3-18:0, 4-16:1) [mitochondrial membrane] + phosphatidylcholine (1-18:1, 2-16:1) [mitochondrial membrane] | several | 2.3.1.23 | TAZ1 | -
r_2687: MLCL (2-18:1, 3-18:0, 4-16:1):PC (1-18:1, 2-16:1) acyltransferase, mitochondrial membrane | monolysocardiolipin (2-18:1, 3-18:0, 4-16:1) [mitochondrial membrane] + phosphatidylcholine (1-18:1, 2-16:1) [mitochondrial membrane] + 0.363687 prot_Q06510 [cytoplasm] => cardiolipin (1-16:1, 2-18:1, 3-18:0, 4-16:1) [mitochondrial membrane] + 1-acylglycerophosphocholine (18:1) [mitochondrial membrane] | several | 2.3.1.23 | TAZ1 | -
r_4136: cardiolipin (1-16:1, 2-18:1, 3-18:0, 4-16:1) [mitochondrial membrane] SLIME rxn | cardiolipin (1-16:1, 2-18:1, 3-18:0, 4-16:1) [mitochondrial membrane] => 1.40594 cardiolipin backbone [mitochondrial membrane] + 0.508826 C16:1 chain [cytoplasm] + 0.284483 C18:0 chain [cytoplasm] + 0.282467 C18:1 chain [cytoplasm] | several | - | - | -
r_2683_REV: MLCL (2-18:1, 3-16:1, 4-16:1):PC (1-18:1, 2-18:1) acyltransferase, mitochondrial membrane (reversible) | 1-acylglycerophosphocholine (18:1) [mitochondrial membrane] + cardiolipin (1-18:1, 2-18:1, 3-16:1, 4-16:1) [mitochondrial membrane] + 0.363687 prot_Q06510 [cytoplasm] => monolysocardiolipin (2-18:1, 3-16:1, 4-16:1) [mitochondrial membrane] + phosphatidylcholine (1-18:1, 2-18:1) [mitochondrial membrane] | several | 2.3.1.23 | TAZ1 | -
r_2699: MLCL (2-18:1, 3-18:1, 4-16:1):PC (1-18:1, 2-18:1) acyltransferase, mitochondrial membrane | monolysocardiolipin (2-18:1, 3-18:1, 4-16:1) [mitochondrial membrane] + phosphatidylcholine (1-18:1, 2-18:1) [mitochondrial membrane] + 0.363687 prot_Q06510 [cytoplasm] => 1-acylglycerophosphocholine (18:1) [mitochondrial membrane] + cardiolipin (1-18:1, 2-18:1, 3-18:1, 4-16:1) [mitochondrial membrane] | several | 2.3.1.23 | TAZ1 | -
r_2691_REV: MLCL (2-18:1, 3-18:0, 4-16:1):PC (1-18:1, 2-18:1) acyltransferase, mitochondrial membrane (reversible) | 1-acylglycerophosphocholine (18:1) [mitochondrial membrane] + cardiolipin (1-18:1, 2-18:1, 3-18:0, 4-16:1) [mitochondrial membrane] + 0.363687 prot_Q06510 [cytoplasm] => monolysocardiolipin (2-18:1, 3-18:0, 4-16:1) [mitochondrial membrane] + phosphatidylcholine (1-18:1, 2-18:1) [mitochondrial membrane] | several | 2.3.1.23 | TAZ1 | -
r_2688: MLCL (2-18:1, 3-18:0, 4-16:1):PC (1-16:0, 2-18:1) acyltransferase, mitochondrial membrane | monolysocardiolipin (2-18:1, 3-18:0, 4-16:1) [mitochondrial membrane] + phosphatidylcholine (1-16:0, 2-18:1) [mitochondrial membrane] + 0.363687 prot_Q06510 [cytoplasm] => 1-acylglycerophosphocholine (16:0) [mitochondrial membrane] + cardiolipin (1-18:1, 2-18:1, 3-18:0, 4-16:1) [mitochondrial membrane] | several | 2.3.1.23 | TAZ1 | -
r_2688_REV: MLCL (2-18:1, 3-18:0, 4-16:1):PC (1-16:0, 2-18:1) acyltransferase, mitochondrial membrane (reversible) | 1-acylglycerophosphocholine (16:0) [mitochondrial membrane] + cardiolipin (1-18:1, 2-18:1, 3-18:0, 4-16:1) [mitochondrial membrane] + 0.363687 prot_Q06510 [cytoplasm] => monolysocardiolipin (2-18:1, 3-18:0, 4-16:1) [mitochondrial membrane] + phosphatidylcholine (1-16:0, 2-18:1) [mitochondrial membrane] | several | 2.3.1.23 | TAZ1 | -
r_2689: MLCL (2-18:1, 3-18:0, 4-16:1):PC (1-16:1, 2-18:1) acyltransferase, mitochondrial membrane | monolysocardiolipin (2-18:1, 3-18:0, 4-16:1) [mitochondrial membrane] + phosphatidylcholine (1-16:1, 2-18:1) [mitochondrial membrane] + 0.363687 prot_Q06510 [cytoplasm] => 1-acylglycerophosphocholine (16:1) [mitochondrial membrane] + cardiolipin (1-18:1, 2-18:1, 3-18:0, 4-16:1) [mitochondrial membrane] | several | 2.3.1.23 | TAZ1 | -
r_2689_REV: MLCL (2-18:1, 3-18:0, 4-16:1):PC (1-16:1, 2-18:1) acyltransferase, mitochondrial membrane (reversible) | 1-acylglycerophosphocholine (16:1) [mitochondrial membrane] + cardiolipin (1-18:1, 2-18:1, 3-18:0, 4-16:1) [mitochondrial membrane] + 0.363687 prot_Q06510 [cytoplasm] => monolysocardiolipin (2-18:1, 3-18:0, 4-16:1) [mitochondrial membrane] + phosphatidylcholine (1-16:1, 2-18:1) [mitochondrial membrane] | several | 2.3.1.23 | TAZ1 | -
r_2697: MLCL (2-18:1, 3-18:1, 4-16:1):PC (1-16:1, 2-18:1) acyltransferase, mitochondrial membrane | monolysocardiolipin (2-18:1, 3-18:1, 4-16:1) [mitochondrial membrane] + phosphatidylcholine (1-16:1, 2-18:1) [mitochondrial membrane] + 0.363687 prot_Q06510 [cytoplasm] => 1-acylglycerophosphocholine (16:1) [mitochondrial membrane] + cardiolipin (1-18:1, 2-18:1, 3-18:1, 4-16:1) [mitochondrial membrane] | several | 2.3.1.23 | TAZ1 | -
r_2697_REV: MLCL (2-18:1, 3-18:1, 4-16:1):PC (1-16:1, 2-18:1) acyltransferase, mitochondrial membrane (reversible) | 1-acylglycerophosphocholine (16:1) [mitochondrial membrane] + cardiolipin (1-18:1, 2-18:1, 3-18:1, 4-16:1) [mitochondrial membrane] + 0.363687 prot_Q06510 [cytoplasm] => monolysocardiolipin (2-18:1, 3-18:1, 4-16:1) [mitochondrial membrane] + phosphatidylcholine (1-16:1, 2-18:1) [mitochondrial membrane] | several | 2.3.1.23 | TAZ1 | -
r_2696: MLCL (2-18:1, 3-18:1, 4-16:1):PC (1-16:0, 2-18:1) acyltransferase, mitochondrial membrane | monolysocardiolipin (2-18:1, 3-18:1, 4-16:1) [mitochondrial membrane] + phosphatidylcholine (1-16:0, 2-18:1) [mitochondrial membrane] + 0.363687 prot_Q06510 [cytoplasm] => 1-acylglycerophosphocholine (16:0) [mitochondrial membrane] + cardiolipin (1-18:1, 2-18:1, 3-18:1, 4-16:1) [mitochondrial membrane] | several | 2.3.1.23 | TAZ1 | -
r_2696_REV: MLCL (2-18:1, 3-18:1, 4-16:1):PC (1-16:0, 2-18:1) acyltransferase, mitochondrial membrane (reversible) | 1-acylglycerophosphocholine (16:0) [mitochondrial membrane] + cardiolipin (1-18:1, 2-18:1, 3-18:1, 4-16:1) [mitochondrial membrane] + 0.363687 prot_Q06510 [cytoplasm] => monolysocardiolipin (2-18:1, 3-18:1, 4-16:1) [mitochondrial membrane] + phosphatidylcholine (1-16:0, 2-18:1) [mitochondrial membrane] | several | 2.3.1.23 | TAZ1 | -
r_2704: MLCL (2-18:1, 3-16:0, 4-18:1):PC (1-16:0, 2-18:1) acyltransferase, mitochondrial membrane | monolysocardiolipin (2-18:1, 3-16:0, 4-18:1) [mitochondrial membrane] + phosphatidylcholine (1-16:0, 2-18:1) [mitochondrial membrane] + 0.363687 prot_Q06510 [cytoplasm] => 1-acylglycerophosphocholine (16:0) [mitochondrial membrane] + cardiolipin (1-18:1, 2-18:1, 3-16:0, 4-18:1) [mitochondrial membrane] | several | 2.3.1.23 | TAZ1 | -
r_2700_REV: MLCL (2-18:1, 3-16:0, 4-18:1):PC (1-16:0, 2-16:1) acyltransferase, mitochondrial membrane (reversible) | cardiolipin (1-16:1, 2-18:1, 3-16:0, 4-18:1) [mitochondrial membrane] + 1-acylglycerophosphocholine (16:0) [mitochondrial membrane] + 0.363687 prot_Q06510 [cytoplasm] => monolysocardiolipin (2-18:1, 3-16:0, 4-18:1) [mitochondrial membrane] + phosphatidylcholine (1-16:0, 2-16:1) [mitochondrial membrane] | several | 2.3.1.23 | TAZ1 | -
r_2700: MLCL (2-18:1, 3-16:0, 4-18:1):PC (1-16:0, 2-16:1) acyltransferase, mitochondrial membrane | monolysocardiolipin (2-18:1, 3-16:0, 4-18:1) [mitochondrial membrane] + phosphatidylcholine (1-16:0, 2-16:1) [mitochondrial membrane] + 0.363687 prot_Q06510 [cytoplasm] => cardiolipin (1-16:1, 2-18:1, 3-16:0, 4-18:1) [mitochondrial membrane] + 1-acylglycerophosphocholine (16:0) [mitochondrial membrane] | several | 2.3.1.23 | TAZ1 | -
r_2619: CL (1-16:1, 2-18:1, 3-16:0, 4-18:1) phospholipase (3-position), mitochondrial membrane | H2O [mitochondrial membrane] + cardiolipin (1-16:1, 2-18:1, 3-16:0, 4-18:1) [mitochondrial membrane] + 0.0897947 prot_P53264 [cytoplasm] => H+ [mitochondrial membrane] + palmitate [mitochondrial membrane] + monolysocardiolipin (1-16:1, 2-18:1, 4-18:1) [mitochondrial membrane] | several | 3.5.1.- | CLD1 | -
r_2804: MLCL (1-16:1, 2-18:1, 4-18:1):PC (1-16:0, 2-16:1) acyltransferase, mitochondrial membrane | monolysocardiolipin (1-16:1, 2-18:1, 4-18:1) [mitochondrial membrane] + phosphatidylcholine (1-16:0, 2-16:1) [mitochondrial membrane] + 0.363687 prot_Q06510 [cytoplasm] => cardiolipin (1-16:1, 2-18:1, 3-16:1, 4-18:1) [mitochondrial membrane] + 1-acylglycerophosphocholine (16:0) [mitochondrial membrane] | several | 2.3.1.23 | TAZ1 | -
r_2708_REV: MLCL (2-18:1, 3-16:1, 4-18:1):PC (1-16:0, 2-16:1) acyltransferase, mitochondrial membrane (reversible) | cardiolipin (1-16:1, 2-18:1, 3-16:1, 4-18:1) [mitochondrial membrane] + 1-acylglycerophosphocholine (16:0) [mitochondrial membrane] + 0.363687 prot_Q06510 [cytoplasm] => monolysocardiolipin (2-18:1, 3-16:1, 4-18:1) [mitochondrial membrane] + phosphatidylcholine (1-16:0, 2-16:1) [mitochondrial membrane] | several | 2.3.1.23 | TAZ1 | -
r_2708: MLCL (2-18:1, 3-16:1, 4-18:1):PC (1-16:0, 2-16:1) acyltransferase, mitochondrial membrane | monolysocardiolipin (2-18:1, 3-16:1, 4-18:1) [mitochondrial membrane] + phosphatidylcholine (1-16:0, 2-16:1) [mitochondrial membrane] + 0.363687 prot_Q06510 [cytoplasm] => cardiolipin (1-16:1, 2-18:1, 3-16:1, 4-18:1) [mitochondrial membrane] + 1-acylglycerophosphocholine (16:0) [mitochondrial membrane] | several | 2.3.1.23 | TAZ1 | -
r_2709_REV: MLCL (2-18:1, 3-16:1, 4-18:1):PC (1-16:1, 2-16:1) acyltransferase, mitochondrial membrane (reversible) | cardiolipin (1-16:1, 2-18:1, 3-16:1, 4-18:1) [mitochondrial membrane] + 1-acylglycerophosphocholine (16:1) [mitochondrial membrane] + 0.363687 prot_Q06510 [cytoplasm] => monolysocardiolipin (2-18:1, 3-16:1, 4-18:1) [mitochondrial membrane] + phosphatidylcholine (1-16:1, 2-16:1) [mitochondrial membrane] | several | 2.3.1.23 | TAZ1 | -
r_2709: MLCL (2-18:1, 3-16:1, 4-18:1):PC (1-16:1, 2-16:1) acyltransferase, mitochondrial membrane | monolysocardiolipin (2-18:1, 3-16:1, 4-18:1) [mitochondrial membrane] + phosphatidylcholine (1-16:1, 2-16:1) [mitochondrial membrane] + 0.363687 prot_Q06510 [cytoplasm] => cardiolipin (1-16:1, 2-18:1, 3-16:1, 4-18:1) [mitochondrial membrane] + 1-acylglycerophosphocholine (16:1) [mitochondrial membrane] | several | 2.3.1.23 | TAZ1 | -
r_2710_REV: MLCL (2-18:1, 3-16:1, 4-18:1):PC (1-18:0, 2-16:1) acyltransferase, mitochondrial membrane (reversible) | cardiolipin (1-16:1, 2-18:1, 3-16:1, 4-18:1) [mitochondrial membrane] + 1-acylglycerophosphocholine (18:0) [mitochondrial membrane] + 0.363687 prot_Q06510 [cytoplasm] => monolysocardiolipin (2-18:1, 3-16:1, 4-18:1) [mitochondrial membrane] + phosphatidylcholine (1-18:0, 2-16:1) [mitochondrial membrane] | several | 2.3.1.23 | TAZ1 | -
r_2710: MLCL (2-18:1, 3-16:1, 4-18:1):PC (1-18:0, 2-16:1) acyltransferase, mitochondrial membrane | monolysocardiolipin (2-18:1, 3-16:1, 4-18:1) [mitochondrial membrane] + phosphatidylcholine (1-18:0, 2-16:1) [mitochondrial membrane] + 0.363687 prot_Q06510 [cytoplasm] => cardiolipin (1-16:1, 2-18:1, 3-16:1, 4-18:1) [mitochondrial membrane] + 1-acylglycerophosphocholine (18:0) [mitochondrial membrane] | several | 2.3.1.23 | TAZ1 | -
r_2711_REV: MLCL (2-18:1, 3-16:1, 4-18:1):PC (1-18:1, 2-16:1) acyltransferase, mitochondrial membrane (reversible) | cardiolipin (1-16:1, 2-18:1, 3-16:1, 4-18:1) [mitochondrial membrane] + 1-acylglycerophosphocholine (18:1) [mitochondrial membrane] + 0.363687 prot_Q06510 [cytoplasm] => monolysocardiolipin (2-18:1, 3-16:1, 4-18:1) [mitochondrial membrane] + phosphatidylcholine (1-18:1, 2-16:1) [mitochondrial membrane] | several | 2.3.1.23 | TAZ1 | -
r_2711: MLCL (2-18:1, 3-16:1, 4-18:1):PC (1-18:1, 2-16:1) acyltransferase, mitochondrial membrane | monolysocardiolipin (2-18:1, 3-16:1, 4-18:1) [mitochondrial membrane] + phosphatidylcholine (1-18:1, 2-16:1) [mitochondrial membrane] + 0.363687 prot_Q06510 [cytoplasm] => cardiolipin (1-16:1, 2-18:1, 3-16:1, 4-18:1) [mitochondrial membrane] + 1-acylglycerophosphocholine (18:1) [mitochondrial membrane] | several | 2.3.1.23 | TAZ1 | -
r_2804_REV: MLCL (1-16:1, 2-18:1, 4-18:1):PC (1-16:0, 2-16:1) acyltransferase, mitochondrial membrane (reversible) | cardiolipin (1-16:1, 2-18:1, 3-16:1, 4-18:1) [mitochondrial membrane] + 1-acylglycerophosphocholine (16:0) [mitochondrial membrane] + 0.363687 prot_Q06510 [cytoplasm] => monolysocardiolipin (1-16:1, 2-18:1, 4-18:1) [mitochondrial membrane] + phosphatidylcholine (1-16:0, 2-16:1) [mitochondrial membrane] | several | 2.3.1.23 | TAZ1 | -
r_2805: MLCL (1-16:1, 2-18:1, 4-18:1):PC (1-16:1, 2-16:1) acyltransferase, mitochondrial membrane | monolysocardiolipin (1-16:1, 2-18:1, 4-18:1) [mitochondrial membrane] + phosphatidylcholine (1-16:1, 2-16:1) [mitochondrial membrane] + 0.363687 prot_Q06510 [cytoplasm] => cardiolipin (1-16:1, 2-18:1, 3-16:1, 4-18:1) [mitochondrial membrane] + 1-acylglycerophosphocholine (16:1) [mitochondrial membrane] | several | 2.3.1.23 | TAZ1 | -
r_2805_REV: MLCL (1-16:1, 2-18:1, 4-18:1):PC (1-16:1, 2-16:1) acyltransferase, mitochondrial membrane (reversible) | cardiolipin (1-16:1, 2-18:1, 3-16:1, 4-18:1) [mitochondrial membrane] + 1-acylglycerophosphocholine (16:1) [mitochondrial membrane] + 0.363687 prot_Q06510 [cytoplasm] => monolysocardiolipin (1-16:1, 2-18:1, 4-18:1) [mitochondrial membrane] + phosphatidylcholine (1-16:1, 2-16:1) [mitochondrial membrane] | several | 2.3.1.23 | TAZ1 | -
r_2806: MLCL (1-16:1, 2-18:1, 4-18:1):PC (1-18:0, 2-16:1) acyltransferase, mitochondrial membrane | monolysocardiolipin (1-16:1, 2-18:1, 4-18:1) [mitochondrial membrane] + phosphatidylcholine (1-18:0, 2-16:1) [mitochondrial membrane] + 0.363687 prot_Q06510 [cytoplasm] => cardiolipin (1-16:1, 2-18:1, 3-16:1, 4-18:1) [mitochondrial membrane] + 1-acylglycerophosphocholine (18:0) [mitochondrial membrane] | several | 2.3.1.23 | TAZ1 | -
r_2806_REV: MLCL (1-16:1, 2-18:1, 4-18:1):PC (1-18:0, 2-16:1) acyltransferase, mitochondrial membrane (reversible) | cardiolipin (1-16:1, 2-18:1, 3-16:1, 4-18:1) [mitochondrial membrane] + 1-acylglycerophosphocholine (18:0) [mitochondrial membrane] + 0.363687 prot_Q06510 [cytoplasm] => monolysocardiolipin (1-16:1, 2-18:1, 4-18:1) [mitochondrial membrane] + phosphatidylcholine (1-18:0, 2-16:1) [mitochondrial membrane] | several | 2.3.1.23 | TAZ1 | -
r_2807: MLCL (1-16:1, 2-18:1, 4-18:1):PC (1-18:1, 2-16:1) acyltransferase, mitochondrial membrane | monolysocardiolipin (1-16:1, 2-18:1, 4-18:1) [mitochondrial membrane] + phosphatidylcholine (1-18:1, 2-16:1) [mitochondrial membrane] + 0.363687 prot_Q06510 [cytoplasm] => cardiolipin (1-16:1, 2-18:1, 3-16:1, 4-18:1) [mitochondrial membrane] + 1-acylglycerophosphocholine (18:1) [mitochondrial membrane] | several | 2.3.1.23 | TAZ1 | -
r_2807_REV: MLCL (1-16:1, 2-18:1, 4-18:1):PC (1-18:1, 2-16:1) acyltransferase, mitochondrial membrane (reversible) | cardiolipin (1-16:1, 2-18:1, 3-16:1, 4-18:1) [mitochondrial membrane] + 1-acylglycerophosphocholine (18:1) [mitochondrial membrane] + 0.363687 prot_Q06510 [cytoplasm] => monolysocardiolipin (1-16:1, 2-18:1, 4-18:1) [mitochondrial membrane] + phosphatidylcholine (1-18:1, 2-16:1) [mitochondrial membrane] | several | 2.3.1.23 | TAZ1 | -
r_2808: MLCL (1-16:1, 2-18:1, 4-18:1):PC (1-16:0, 2-18:1) acyltransferase, mitochondrial membrane | monolysocardiolipin (1-16:1, 2-18:1, 4-18:1) [mitochondrial membrane] + phosphatidylcholine (1-16:0, 2-18:1) [mitochondrial membrane] + 0.363687 prot_Q06510 [cytoplasm] => 1-acylglycerophosphocholine (16:0) [mitochondrial membrane] + cardiolipin (1-16:1, 2-18:1, 3-18:1, 4-18:1) [mitochondrial membrane] | several | 2.3.1.23 | TAZ1 | -
r_2704_REV: MLCL (2-18:1, 3-16:0, 4-18:1):PC (1-16:0, 2-18:1) acyltransferase, mitochondrial membrane (reversible) | 1-acylglycerophosphocholine (16:0) [mitochondrial membrane] + cardiolipin (1-18:1, 2-18:1, 3-16:0, 4-18:1) [mitochondrial membrane] + 0.363687 prot_Q06510 [cytoplasm] => monolysocardiolipin (2-18:1, 3-16:0, 4-18:1) [mitochondrial membrane] + phosphatidylcholine (1-16:0, 2-18:1) [mitochondrial membrane] | several | 2.3.1.23 | TAZ1 | -
r_2701: MLCL (2-18:1, 3-16:0, 4-18:1):PC (1-16:1, 2-16:1) acyltransferase, mitochondrial membrane | monolysocardiolipin (2-18:1, 3-16:0, 4-18:1) [mitochondrial membrane] + phosphatidylcholine (1-16:1, 2-16:1) [mitochondrial membrane] + 0.363687 prot_Q06510 [cytoplasm] => cardiolipin (1-16:1, 2-18:1, 3-16:0, 4-18:1) [mitochondrial membrane] + 1-acylglycerophosphocholine (16:1) [mitochondrial membrane] | several | 2.3.1.23 | TAZ1 | -
r_2701_REV: MLCL (2-18:1, 3-16:0, 4-18:1):PC (1-16:1, 2-16:1) acyltransferase, mitochondrial membrane (reversible) | cardiolipin (1-16:1, 2-18:1, 3-16:0, 4-18:1) [mitochondrial membrane] + 1-acylglycerophosphocholine (16:1) [mitochondrial membrane] + 0.363687 prot_Q06510 [cytoplasm] => monolysocardiolipin (2-18:1, 3-16:0, 4-18:1) [mitochondrial membrane] + phosphatidylcholine (1-16:1, 2-16:1) [mitochondrial membrane] | several | 2.3.1.23 | TAZ1 | -
r_2702: MLCL (2-18:1, 3-16:0, 4-18:1):PC (1-18:0, 2-16:1) acyltransferase, mitochondrial membrane | monolysocardiolipin (2-18:1, 3-16:0, 4-18:1) [mitochondrial membrane] + phosphatidylcholine (1-18:0, 2-16:1) [mitochondrial membrane] + 0.363687 prot_Q06510 [cytoplasm] => cardiolipin (1-16:1, 2-18:1, 3-16:0, 4-18:1) [mitochondrial membrane] + 1-acylglycerophosphocholine (18:0) [mitochondrial membrane] | several | 2.3.1.23 | TAZ1 | -
r_2702_REV: MLCL (2-18:1, 3-16:0, 4-18:1):PC (1-18:0, 2-16:1) acyltransferase, mitochondrial membrane (reversible) | cardiolipin (1-16:1, 2-18:1, 3-16:0, 4-18:1) [mitochondrial membrane] + 1-acylglycerophosphocholine (18:0) [mitochondrial membrane] + 0.363687 prot_Q06510 [cytoplasm] => monolysocardiolipin (2-18:1, 3-16:0, 4-18:1) [mitochondrial membrane] + phosphatidylcholine (1-18:0, 2-16:1) [mitochondrial membrane] | several | 2.3.1.23 | TAZ1 | -
r_2703: MLCL (2-18:1, 3-16:0, 4-18:1):PC (1-18:1, 2-16:1) acyltransferase, mitochondrial membrane | monolysocardiolipin (2-18:1, 3-16:0, 4-18:1) [mitochondrial membrane] + phosphatidylcholine (1-18:1, 2-16:1) [mitochondrial membrane] + 0.363687 prot_Q06510 [cytoplasm] => cardiolipin (1-16:1, 2-18:1, 3-16:0, 4-18:1) [mitochondrial membrane] + 1-acylglycerophosphocholine (18:1) [mitochondrial membrane] | several | 2.3.1.23 | TAZ1 | -
r_2703_REV: MLCL (2-18:1, 3-16:0, 4-18:1):PC (1-18:1, 2-16:1) acyltransferase, mitochondrial membrane (reversible) | cardiolipin (1-16:1, 2-18:1, 3-16:0, 4-18:1) [mitochondrial membrane] + 1-acylglycerophosphocholine (18:1) [mitochondrial membrane] + 0.363687 prot_Q06510 [cytoplasm] => monolysocardiolipin (2-18:1, 3-16:0, 4-18:1) [mitochondrial membrane] + phosphatidylcholine (1-18:1, 2-16:1) [mitochondrial membrane] | several | 2.3.1.23 | TAZ1 | -
r_2705: MLCL (2-18:1, 3-16:0, 4-18:1):PC (1-16:1, 2-18:1) acyltransferase, mitochondrial membrane | monolysocardiolipin (2-18:1, 3-16:0, 4-18:1) [mitochondrial membrane] + phosphatidylcholine (1-16:1, 2-18:1) [mitochondrial membrane] + 0.363687 prot_Q06510 [cytoplasm] => 1-acylglycerophosphocholine (16:1) [mitochondrial membrane] + cardiolipin (1-18:1, 2-18:1, 3-16:0, 4-18:1) [mitochondrial membrane] | several | 2.3.1.23 | TAZ1 | -
r_2705_REV: MLCL (2-18:1, 3-16:0, 4-18:1):PC (1-16:1, 2-18:1) acyltransferase, mitochondrial membrane (reversible) | 1-acylglycerophosphocholine (16:1) [mitochondrial membrane] + cardiolipin (1-18:1, 2-18:1, 3-16:0, 4-18:1) [mitochondrial membrane] + 0.363687 prot_Q06510 [cytoplasm] => monolysocardiolipin (2-18:1, 3-16:0, 4-18:1) [mitochondrial membrane] + phosphatidylcholine (1-16:1, 2-18:1) [mitochondrial membrane] | several | 2.3.1.23 | TAZ1 | -
r_2706: MLCL (2-18:1, 3-16:0, 4-18:1):PC (1-18:0, 2-18:1) acyltransferase, mitochondrial membrane | monolysocardiolipin (2-18:1, 3-16:0, 4-18:1) [mitochondrial membrane] + phosphatidylcholine (1-18:0, 2-18:1) [mitochondrial membrane] + 0.363687 prot_Q06510 [cytoplasm] => 1-acylglycerophosphocholine (18:0) [mitochondrial membrane] + cardiolipin (1-18:1, 2-18:1, 3-16:0, 4-18:1) [mitochondrial membrane] | several | 2.3.1.23 | TAZ1 | -
r_2690_REV: MLCL (2-18:1, 3-18:0, 4-16:1):PC (1-18:0, 2-18:1) acyltransferase, mitochondrial membrane (reversible) | 1-acylglycerophosphocholine (18:0) [mitochondrial membrane] + cardiolipin (1-18:1, 2-18:1, 3-18:0, 4-16:1) [mitochondrial membrane] + 0.363687 prot_Q06510 [cytoplasm] => monolysocardiolipin (2-18:1, 3-18:0, 4-16:1) [mitochondrial membrane] + phosphatidylcholine (1-18:0, 2-18:1) [mitochondrial membrane] | several | 2.3.1.23 | TAZ1 | -
r_2714: MLCL (2-18:1, 3-16:1, 4-18:1):PC (1-18:0, 2-18:1) acyltransferase, mitochondrial membrane | monolysocardiolipin (2-18:1, 3-16:1, 4-18:1) [mitochondrial membrane] + phosphatidylcholine (1-18:0, 2-18:1) [mitochondrial membrane] + 0.363687 prot_Q06510 [cytoplasm] => 1-acylglycerophosphocholine (18:0) [mitochondrial membrane] + cardiolipin (1-18:1, 2-18:1, 3-16:1, 4-18:1) [mitochondrial membrane] | several | 2.3.1.23 | TAZ1 | -
r_2698_REV: MLCL (2-18:1, 3-18:1, 4-16:1):PC (1-18:0, 2-18:1) acyltransferase, mitochondrial membrane (reversible) | 1-acylglycerophosphocholine (18:0) [mitochondrial membrane] + cardiolipin (1-18:1, 2-18:1, 3-18:1, 4-16:1) [mitochondrial membrane] + 0.363687 prot_Q06510 [cytoplasm] => monolysocardiolipin (2-18:1, 3-18:1, 4-16:1) [mitochondrial membrane] + phosphatidylcholine (1-18:0, 2-18:1) [mitochondrial membrane] | several | 2.3.1.23 | TAZ1 | -
r_2722: MLCL (1-16:0, 2-16:1, 4-16:1):PC (1-18:0, 2-18:1) acyltransferase, mitochondrial membrane | monolysocardiolipin (1-16:0, 2-16:1, 4-16:1) [mitochondrial membrane] + phosphatidylcholine (1-18:0, 2-18:1) [mitochondrial membrane] + 0.363687 prot_Q06510 [cytoplasm] => cardiolipin (1-16:0, 2-16:1, 3-18:1, 4-16:1) [mitochondrial membrane] + 1-acylglycerophosphocholine (18:0) [mitochondrial membrane] | several | 2.3.1.23 | TAZ1 | -
r_2587: CL (1-16:0, 2-16:1, 3-18:1, 4-16:1) phospholipase (1-position), mitochondrial membrane | H2O [mitochondrial membrane] + cardiolipin (1-16:0, 2-16:1, 3-18:1, 4-16:1) [mitochondrial membrane] + 0.0897947 prot_P53264 [cytoplasm] => H+ [mitochondrial membrane] + palmitate [mitochondrial membrane] + monolysocardiolipin (2-16:1, 3-18:1, 4-16:1) [mitochondrial membrane] | several | 3.5.1.- | CLD1 | -
r_2720_REV: MLCL (1-16:0, 2-16:1, 4-16:1):PC (1-16:0, 2-18:1) acyltransferase, mitochondrial membrane (reversible) | cardiolipin (1-16:0, 2-16:1, 3-18:1, 4-16:1) [mitochondrial membrane] + 1-acylglycerophosphocholine (16:0) [mitochondrial membrane] + 0.363687 prot_Q06510 [cytoplasm] => monolysocardiolipin (1-16:0, 2-16:1, 4-16:1) [mitochondrial membrane] + phosphatidylcholine (1-16:0, 2-18:1) [mitochondrial membrane] | several | 2.3.1.23 | TAZ1 | -
r_2716: MLCL (1-16:0, 2-16:1, 4-16:1):PC (1-16:0, 2-16:1) acyltransferase, mitochondrial membrane | monolysocardiolipin (1-16:0, 2-16:1, 4-16:1) [mitochondrial membrane] + phosphatidylcholine (1-16:0, 2-16:1) [mitochondrial membrane] + 0.363687 prot_Q06510 [cytoplasm] => cardiolipin (1-16:0, 2-16:1, 3-16:1, 4-16:1) [mitochondrial membrane] + 1-acylglycerophosphocholine (16:0) [mitochondrial membrane] | several | 2.3.1.23 | TAZ1 | -
r_2585: CL (1-16:0, 2-16:1, 3-16:1, 4-16:1) phospholipase (1-position), mitochondrial membrane | H2O [mitochondrial membrane] + cardiolipin (1-16:0, 2-16:1, 3-16:1, 4-16:1) [mitochondrial membrane] + 0.0897947 prot_P53264 [cytoplasm] => H+ [mitochondrial membrane] + palmitate [mitochondrial membrane] + monolysocardiolipin (2-16:1, 3-16:1, 4-16:1) [mitochondrial membrane] | several | 3.5.1.- | CLD1 | -
r_2716_REV: MLCL (1-16:0, 2-16:1, 4-16:1):PC (1-16:0, 2-16:1) acyltransferase, mitochondrial membrane (reversible) | cardiolipin (1-16:0, 2-16:1, 3-16:1, 4-16:1) [mitochondrial membrane] + 1-acylglycerophosphocholine (16:0) [mitochondrial membrane] + 0.363687 prot_Q06510 [cytoplasm] => monolysocardiolipin (1-16:0, 2-16:1, 4-16:1) [mitochondrial membrane] + phosphatidylcholine (1-16:0, 2-16:1) [mitochondrial membrane] | several | 2.3.1.23 | TAZ1 | -
r_2717: MLCL (1-16:0, 2-16:1, 4-16:1):PC (1-16:1, 2-16:1) acyltransferase, mitochondrial membrane | monolysocardiolipin (1-16:0, 2-16:1, 4-16:1) [mitochondrial membrane] + phosphatidylcholine (1-16:1, 2-16:1) [mitochondrial membrane] + 0.363687 prot_Q06510 [cytoplasm] => cardiolipin (1-16:0, 2-16:1, 3-16:1, 4-16:1) [mitochondrial membrane] + 1-acylglycerophosphocholine (16:1) [mitochondrial membrane] | several | 2.3.1.23 | TAZ1 | -
r_2717_REV: MLCL (1-16:0, 2-16:1, 4-16:1):PC (1-16:1, 2-16:1) acyltransferase, mitochondrial membrane (reversible) | cardiolipin (1-16:0, 2-16:1, 3-16:1, 4-16:1) [mitochondrial membrane] + 1-acylglycerophosphocholine (16:1) [mitochondrial membrane] + 0.363687 prot_Q06510 [cytoplasm] => monolysocardiolipin (1-16:0, 2-16:1, 4-16:1) [mitochondrial membrane] + phosphatidylcholine (1-16:1, 2-16:1) [mitochondrial membrane] | several | 2.3.1.23 | TAZ1 | -
r_2718: MLCL (1-16:0, 2-16:1, 4-16:1):PC (1-18:0, 2-16:1) acyltransferase, mitochondrial membrane | monolysocardiolipin (1-16:0, 2-16:1, 4-16:1) [mitochondrial membrane] + phosphatidylcholine (1-18:0, 2-16:1) [mitochondrial membrane] + 0.363687 prot_Q06510 [cytoplasm] => cardiolipin (1-16:0, 2-16:1, 3-16:1, 4-16:1) [mitochondrial membrane] + 1-acylglycerophosphocholine (18:0) [mitochondrial membrane] | several | 2.3.1.23 | TAZ1 | -
r_2718_REV: MLCL (1-16:0, 2-16:1, 4-16:1):PC (1-18:0, 2-16:1) acyltransferase, mitochondrial membrane (reversible) | cardiolipin (1-16:0, 2-16:1, 3-16:1, 4-16:1) [mitochondrial membrane] + 1-acylglycerophosphocholine (18:0) [mitochondrial membrane] + 0.363687 prot_Q06510 [cytoplasm] => monolysocardiolipin (1-16:0, 2-16:1, 4-16:1) [mitochondrial membrane] + phosphatidylcholine (1-18:0, 2-16:1) [mitochondrial membrane] | several | 2.3.1.23 | TAZ1 | -
r_2719: MLCL (1-16:0, 2-16:1, 4-16:1):PC (1-18:1, 2-16:1) acyltransferase, mitochondrial membrane | monolysocardiolipin (1-16:0, 2-16:1, 4-16:1) [mitochondrial membrane] + phosphatidylcholine (1-18:1, 2-16:1) [mitochondrial membrane] + 0.363687 prot_Q06510 [cytoplasm] => cardiolipin (1-16:0, 2-16:1, 3-16:1, 4-16:1) [mitochondrial membrane] + 1-acylglycerophosphocholine (18:1) [mitochondrial membrane] | several | 2.3.1.23 | TAZ1 | -
r_2719_REV: MLCL (1-16:0, 2-16:1, 4-16:1):PC (1-18:1, 2-16:1) acyltransferase, mitochondrial membrane (reversible) | cardiolipin (1-16:0, 2-16:1, 3-16:1, 4-16:1) [mitochondrial membrane] + 1-acylglycerophosphocholine (18:1) [mitochondrial membrane] + 0.363687 prot_Q06510 [cytoplasm] => monolysocardiolipin (1-16:0, 2-16:1, 4-16:1) [mitochondrial membrane] + phosphatidylcholine (1-18:1, 2-16:1) [mitochondrial membrane] | several | 2.3.1.23 | TAZ1 | -
r_2720: MLCL (1-16:0, 2-16:1, 4-16:1):PC (1-16:0, 2-18:1) acyltransferase, mitochondrial membrane | monolysocardiolipin (1-16:0, 2-16:1, 4-16:1) [mitochondrial membrane] + phosphatidylcholine (1-16:0, 2-18:1) [mitochondrial membrane] + 0.363687 prot_Q06510 [cytoplasm] => cardiolipin (1-16:0, 2-16:1, 3-18:1, 4-16:1) [mitochondrial membrane] + 1-acylglycerophosphocholine (16:0) [mitochondrial membrane] | several | 2.3.1.23 | TAZ1 | -
r_2721_REV: MLCL (1-16:0, 2-16:1, 4-16:1):PC (1-16:1, 2-18:1) acyltransferase, mitochondrial membrane (reversible) | cardiolipin (1-16:0, 2-16:1, 3-18:1, 4-16:1) [mitochondrial membrane] + 1-acylglycerophosphocholine (16:1) [mitochondrial membrane] + 0.363687 prot_Q06510 [cytoplasm] => monolysocardiolipin (1-16:0, 2-16:1, 4-16:1) [mitochondrial membrane] + phosphatidylcholine (1-16:1, 2-18:1) [mitochondrial membrane] | several | 2.3.1.23 | TAZ1 | -
r_2721: MLCL (1-16:0, 2-16:1, 4-16:1):PC (1-16:1, 2-18:1) acyltransferase, mitochondrial membrane | monolysocardiolipin (1-16:0, 2-16:1, 4-16:1) [mitochondrial membrane] + phosphatidylcholine (1-16:1, 2-18:1) [mitochondrial membrane] + 0.363687 prot_Q06510 [cytoplasm] => cardiolipin (1-16:0, 2-16:1, 3-18:1, 4-16:1) [mitochondrial membrane] + 1-acylglycerophosphocholine (16:1) [mitochondrial membrane] | several | 2.3.1.23 | TAZ1 | -
r_2722_REV: MLCL (1-16:0, 2-16:1, 4-16:1):PC (1-18:0, 2-18:1) acyltransferase, mitochondrial membrane (reversible) | cardiolipin (1-16:0, 2-16:1, 3-18:1, 4-16:1) [mitochondrial membrane] + 1-acylglycerophosphocholine (18:0) [mitochondrial membrane] + 0.363687 prot_Q06510 [cytoplasm] => monolysocardiolipin (1-16:0, 2-16:1, 4-16:1) [mitochondrial membrane] + phosphatidylcholine (1-18:0, 2-18:1) [mitochondrial membrane] | several | 2.3.1.23 | TAZ1 | -
r_2723: MLCL (1-16:0, 2-16:1, 4-16:1):PC (1-18:1, 2-18:1) acyltransferase, mitochondrial membrane | monolysocardiolipin (1-16:0, 2-16:1, 4-16:1) [mitochondrial membrane] + phosphatidylcholine (1-18:1, 2-18:1) [mitochondrial membrane] + 0.363687 prot_Q06510 [cytoplasm] => cardiolipin (1-16:0, 2-16:1, 3-18:1, 4-16:1) [mitochondrial membrane] + 1-acylglycerophosphocholine (18:1) [mitochondrial membrane] | several | 2.3.1.23 | TAZ1 | -
r_2723_REV: MLCL (1-16:0, 2-16:1, 4-16:1):PC (1-18:1, 2-18:1) acyltransferase, mitochondrial membrane (reversible) | cardiolipin (1-16:0, 2-16:1, 3-18:1, 4-16:1) [mitochondrial membrane] + 1-acylglycerophosphocholine (18:1) [mitochondrial membrane] + 0.363687 prot_Q06510 [cytoplasm] => monolysocardiolipin (1-16:0, 2-16:1, 4-16:1) [mitochondrial membrane] + phosphatidylcholine (1-18:1, 2-18:1) [mitochondrial membrane] | several | 2.3.1.23 | TAZ1 | -
r_2707: MLCL (2-18:1, 3-16:0, 4-18:1):PC (1-18:1, 2-18:1) acyltransferase, mitochondrial membrane | monolysocardiolipin (2-18:1, 3-16:0, 4-18:1) [mitochondrial membrane] + phosphatidylcholine (1-18:1, 2-18:1) [mitochondrial membrane] + 0.363687 prot_Q06510 [cytoplasm] => 1-acylglycerophosphocholine (18:1) [mitochondrial membrane] + cardiolipin (1-18:1, 2-18:1, 3-16:0, 4-18:1) [mitochondrial membrane] | several | 2.3.1.23 | TAZ1 | -
r_2699_REV: MLCL (2-18:1, 3-18:1, 4-16:1):PC (1-18:1, 2-18:1) acyltransferase, mitochondrial membrane (reversible) | 1-acylglycerophosphocholine (18:1) [mitochondrial membrane] + cardiolipin (1-18:1, 2-18:1, 3-18:1, 4-16:1) [mitochondrial membrane] + 0.363687 prot_Q06510 [cytoplasm] => monolysocardiolipin (2-18:1, 3-18:1, 4-16:1) [mitochondrial membrane] + phosphatidylcholine (1-18:1, 2-18:1) [mitochondrial membrane] | several | 2.3.1.23 | TAZ1 | -
r_2715: MLCL (2-18:1, 3-16:1, 4-18:1):PC (1-18:1, 2-18:1) acyltransferase, mitochondrial membrane | monolysocardiolipin (2-18:1, 3-16:1, 4-18:1) [mitochondrial membrane] + phosphatidylcholine (1-18:1, 2-18:1) [mitochondrial membrane] + 0.363687 prot_Q06510 [cytoplasm] => 1-acylglycerophosphocholine (18:1) [mitochondrial membrane] + cardiolipin (1-18:1, 2-18:1, 3-16:1, 4-18:1) [mitochondrial membrane] | several | 2.3.1.23 | TAZ1 | -
r_2707_REV: MLCL (2-18:1, 3-16:0, 4-18:1):PC (1-18:1, 2-18:1) acyltransferase, mitochondrial membrane (reversible) | 1-acylglycerophosphocholine (18:1) [mitochondrial membrane] + cardiolipin (1-18:1, 2-18:1, 3-16:0, 4-18:1) [mitochondrial membrane] + 0.363687 prot_Q06510 [cytoplasm] => monolysocardiolipin (2-18:1, 3-16:0, 4-18:1) [mitochondrial membrane] + phosphatidylcholine (1-18:1, 2-18:1) [mitochondrial membrane] | several | 2.3.1.23 | TAZ1 | -
r_2731: MLCL (1-16:0, 2-16:1, 4-18:1):PC (1-18:1, 2-18:1) acyltransferase, mitochondrial membrane | monolysocardiolipin (1-16:0, 2-16:1, 4-18:1) [mitochondrial membrane] + phosphatidylcholine (1-18:1, 2-18:1) [mitochondrial membrane] + 0.363687 prot_Q06510 [cytoplasm] => 1-acylglycerophosphocholine (18:1) [mitochondrial membrane] + cardiolipin (1-16:0, 2-16:1, 3-18:1, 4-18:1) [mitochondrial membrane] | several | 2.3.1.23 | TAZ1 | -
r_2715_REV: MLCL (2-18:1, 3-16:1, 4-18:1):PC (1-18:1, 2-18:1) acyltransferase, mitochondrial membrane (reversible) | 1-acylglycerophosphocholine (18:1) [mitochondrial membrane] + cardiolipin (1-18:1, 2-18:1, 3-16:1, 4-18:1) [mitochondrial membrane] + 0.363687 prot_Q06510 [cytoplasm] => monolysocardiolipin (2-18:1, 3-16:1, 4-18:1) [mitochondrial membrane] + phosphatidylcholine (1-18:1, 2-18:1) [mitochondrial membrane] | several | 2.3.1.23 | TAZ1 | -
r_2712: MLCL (2-18:1, 3-16:1, 4-18:1):PC (1-16:0, 2-18:1) acyltransferase, mitochondrial membrane | monolysocardiolipin (2-18:1, 3-16:1, 4-18:1) [mitochondrial membrane] + phosphatidylcholine (1-16:0, 2-18:1) [mitochondrial membrane] + 0.363687 prot_Q06510 [cytoplasm] => 1-acylglycerophosphocholine (16:0) [mitochondrial membrane] + cardiolipin (1-18:1, 2-18:1, 3-16:1, 4-18:1) [mitochondrial membrane] | several | 2.3.1.23 | TAZ1 | -
r_2712_REV: MLCL (2-18:1, 3-16:1, 4-18:1):PC (1-16:0, 2-18:1) acyltransferase, mitochondrial membrane (reversible) | 1-acylglycerophosphocholine (16:0) [mitochondrial membrane] + cardiolipin (1-18:1, 2-18:1, 3-16:1, 4-18:1) [mitochondrial membrane] + 0.363687 prot_Q06510 [cytoplasm] => monolysocardiolipin (2-18:1, 3-16:1, 4-18:1) [mitochondrial membrane] + phosphatidylcholine (1-16:0, 2-18:1) [mitochondrial membrane] | several | 2.3.1.23 | TAZ1 | -